Isobutyryl-CoA to Propionyl-CoA Module|Isoleucine degradation|Acetone Butanol Ethanol Synthesis|Acetyl-CoA fermentation to Butyrate|Valine degradation in an organism or community that the file does not name
Subsystem of TBepimetabat4163Balanced (celawson87/reverseEcology), a genome-scale metabolic model of an organism or community that the file does not name. It holds 3 reactions and 17 genes.

- NAD + Butyryl-CoA → H+ + Crotonyl-CoA + NADH in the cytoplasm. Butanoyl-CoA:(acceptor) 2,3-oxidoreductase (EC 1.3.1.44, 1.3.99.2), encoded by kb|g.236066.CDS.1068 or kb|g.236066.CDS.251 or kb|g.236066.CDS.711 or kb|g.236066.CDS.95 or kb|g.236066.CDS.757 or kb|g.236066.CDS.168 or kb|g.236066.CDS.712 or kb|g.236066.CDS.8 or kb|g.236066.CDS.595 or kb|g.236066.CDS.784 or kb|g.236066.CDS.218 or kb|g.236066.CDS.929 or kb|g.236066.CDS.856 or kb|g.236066.CDS.583 or kb|g.236066.CDS.857 or kb|g.236066.CDS.388 or kb|g.236066.CDS.1168.
- O2 + 2 Isobutyryl-CoA → 2 H2O + 2 Methacrylyl-CoA in the cytoplasm. 2-Methylpropanoyl-CoA:oxygen 2,3-oxidoreductase (EC 1.3.99.2), encoded by kb|g.236066.CDS.1068 or kb|g.236066.CDS.251 or kb|g.236066.CDS.711 or kb|g.236066.CDS.95 or kb|g.236066.CDS.757 or kb|g.236066.CDS.168 or kb|g.236066.CDS.712 or kb|g.236066.CDS.8 or kb|g.236066.CDS.595 or kb|g.236066.CDS.784 or kb|g.236066.CDS.218 or kb|g.236066.CDS.929 or kb|g.236066.CDS.856 or kb|g.236066.CDS.583 or kb|g.236066.CDS.857 or kb|g.236066.CDS.388 or kb|g.236066.CDS.1168.
- O2 + 2 2-Methylbutyryl-CoA → 2 H2O + 2 Tiglyl-CoA in the cytoplasm. (S)-2-methylbutanoyl-CoA:oxygen 2,3-oxidoreductase (EC 1.3.99.2), encoded by kb|g.236066.CDS.1068 or kb|g.236066.CDS.251 or kb|g.236066.CDS.711 or kb|g.236066.CDS.95 or kb|g.236066.CDS.757 or kb|g.236066.CDS.168 or kb|g.236066.CDS.712 or kb|g.236066.CDS.8 or kb|g.236066.CDS.595 or kb|g.236066.CDS.784 or kb|g.236066.CDS.218 or kb|g.236066.CDS.929 or kb|g.236066.CDS.856 or kb|g.236066.CDS.583 or kb|g.236066.CDS.857 or kb|g.236066.CDS.388 or kb|g.236066.CDS.1168.

Genes: kb|g.236066.CDS.1068, kb|g.236066.CDS.251, kb|g.236066.CDS.711, kb|g.236066.CDS.95, kb|g.236066.CDS.757, kb|g.236066.CDS.168, kb|g.236066.CDS.712, kb|g.236066.CDS.8, kb|g.236066.CDS.595, kb|g.236066.CDS.784, kb|g.236066.CDS.218, kb|g.236066.CDS.929, kb|g.236066.CDS.856, kb|g.236066.CDS.583, kb|g.236066.CDS.857, kb|g.236066.CDS.388, kb|g.236066.CDS.1168